Alternate Carbon, Ascorbate and Aldarate Metabolism in an organism or community that the file does not name
Subsystem of 428_or_mb1_mdr_rdr_dp_mb2_lib_bz_fix (JorgeAEP/JorgeEspejel_MasterThesis), a genome-scale metabolic model of an organism or community that the file does not name. It holds 4 reactions and 2 genes.
The model file names no subsystems; reactions are grouped by the subsystem or pathway that their identifiers have in BiGG, VMH, KEGG or MetaCyc, so a group may be only a fragment of its pathway.

reaction | equation | compartment | EC | gene rule | PMID
DKGLCNR3: 2 5 diketo D gluconate reductase | 2,5-diketo-D-gluconate + H+ + NADPH → 2-Dehydro-D-gluconate + NADP+ | cytosol | - | IHNGAE_01307 | -
DOPDH: Ketoglutarate semialdehyde dehydrogenase | 2 5 Dioxopentanoate + H2O + NADP+ ⇌ 2-Oxoglutarate + 2 H+ + NADPH | cytosol | - | - | -
GALURDH: Galacturonate dehydrogenase | D-Galacturonate + H2O + NAD+ ⇌ D-Galactarate + 2 H+ + NADH | cytosol | - | IHNGAE_04451 | -
GLCURDH: Glucoronate dehydrogenase | D-Glucuronate + H2O + NAD+ ⇌ D-Glucarate + 2 H+ + NADH | cytosol | - | IHNGAE_04451 | -